One subsystem of Model Exported from COBRA Toolbox (hongzhonglu/yeast_GEM_multi_omics_analysis), a genome-scale metabolic model of Saccharomyces cerevisiae S288C: 32 reactions and 24 genes.

reaction | equation | compartment | EC | gene rule | PMID
carbamoyl-phosphate synthase (glutamine-hydrolysing) | 2 ATP + bicarbonate + H2O + L-glutamine → 2 ADP + carbamoyl phosphate + 2 H+ + L-glutamate + phosphate | cytoplasm | - | URA2 and CPA2 and CPA1 | -
aspartate carbamoyltransferase | carbamoyl phosphate + L-aspartate → H+ + N-carbamoyl-L-aspartate + phosphate | cytoplasm | - | URA2 | -
dihydroorotase | (S)-dihydroorotate + H2O ⇌ H+ + N-carbamoyl-L-aspartate | cytoplasm | - | URA4 | -
dCMP deaminase | dCMP + H+ + H2O ⇌ ammonium + dUMP | cytoplasm | - | DCD1 | -
thymidylate synthase | 5,10-methylenetetrahydrofolate + dUMP → dihydrofolic acid + dTMP | cytoplasm | - | CDC21 | -
5'-nucleotidase (dTMP) | dTMP + H2O → phosphate + thymidine | cytoplasm | - | YGK1 or YBR242W | -
thymidine kinase (ATP:thymidine) | ATP + thymidine → ADP + dTMP + H+ | cytoplasm | - | - | -
5'-nucleotidase (dUMP) | dUMP + H2O → 2'-deoxyuridine + phosphate | cytoplasm | - | - | -
deoxyuridine kinase (ATP:deoxyuridine) | 2'-deoxyuridine + ATP → ADP + dUMP + H+ | cytoplasm | - | - | -
dihydoorotic acid dehydrogenase | (S)-dihydroorotate + fumarate → orotate + succinate | cytoplasm | - | URA1 | -
orotate phosphoribosyltransferase | diphosphate + orotidine 5'-(dihydrogen phosphate) ⇌ orotate + PRPP | cytoplasm | - | URA5 or URA10 | -
uracil phosphoribosyltransferase | PRPP + uracil → diphosphate + UMP | cytoplasm | - | FUR1 | -
UMP kinase | ATP + UMP → ADP + UDP | cytoplasm | - | URA6 | -
nucleoside-diphosphate kinase (ATP:UDP) | ATP + UDP → ADP + UTP | cytoplasm | - | YNK1 | -
CTP synthase (NH3) | ammonium + ATP + UTP → ADP + CTP + 2 H+ + phosphate | cytoplasm | - | URA7 or URA8 | -
ribonucleoside-triphosphate reductase (CTP) | CTP + H+ + TRX1 → dCTP + H2O + TRX1 disulphide | cytoplasm | - | TRX2 | -
ribonucleoside-triphosphate reductase (UTP) | H+ + UTP + TRX1 → dUTP + H2O + TRX1 disulphide | cytoplasm | - | TRX2 | -
dUTP diphosphatase | dUTP + H2O → diphosphate + dUMP + H+ | cytoplasm | - | HAM1 or DUT1 | -
orotidine-5'-phosphate decarboxylase | H+ + orotidine 5'-(dihydrogen phosphate) → CO2 + UMP | cytoplasm | - | URA3 | -
ribonucleotide reductase | CDP + H+ + TRX1 → dCDP + H2O + TRX1 disulphide | cytoplasm | - | RNR1 or RNR4 or RNR3 or RNR2 | -
5'-nucleotidase (dCMP) | dCMP + H2O → deoxycytidine + phosphate | cytoplasm | - | YGK1 or YBR242W | -
CMP nucleosidase | CMP + H2O → cytosine + ribose-5-phosphate | cytoplasm | - | - | -
cytidylate kinase (CMP) | ATP + CMP → ADP + CDP | cytoplasm | - | URA6 | -
nucleoside diphosphate kinase | ATP + CDP → ADP + CTP | cytoplasm | - | YNK1 | -
ribonucleotide reductase | CDP + H+ + TRX1 → dCDP + H2O + TRX1 disulphide | cytoplasm | - | RNR1 or RNR4 or RNR3 or RNR2 | -
cytidylate kinase (dCMP) | ATP + dCMP ⇌ ADP + dCDP | cytoplasm | - | URA6 | -
alkaline phosphatase | H2O + uridine 2'-phosphate → phosphate + uridine | cytoplasm | - | - | -
pyrimidine-nucleoside phosphorylase (uracil) | phosphate + uridine ⇌ alpha-D-ribose 1-phosphate(2-) + uracil | cytoplasm | - | - | -
Uridine 3'-monophosphate phosphohydrolase | H2O + 3'-UMP → phosphate + uridine | cytoplasm | - | - | -
alkaline phosphatase | H2O + cytidine 2'-phosphate → cytidine + phosphate | cytoplasm | - | - | -
deoxynucleotide 3'-phosphatase | H2O + thymidine 3'-monophosphate → phosphate + thymidine | cytoplasm | - | - | -
nucleotide-specific phosphatase (thymidine 5'-monophosphate) | H2O + thymidine 5'-monophosphate → phosphate + thymidine | cytoplasm | - | - | -

Genes: URA2, CPA2, CPA1, URA7, URA8, DCD1, URA4, HAM1, DUT1, URA1, YNK1, URA5, URA10, URA3, TRX2, RNR1, RNR4, RNR3, RNR2, CDC21, URA6, FUR1, YGK1, YBR242W

Subsystem: Pyrimidine metabolism